Pathway: Nicotinate and nicotinamide metabolism - Pseudomonas aeruginosa PAO1-VE2
KEGG pathway paei00760
Organism: Pseudomonas aeruginosa PAO1-VE2 (Prokaryotes > Bacteria > other Gammaproteobacteria > Pseudomonas)
Genes are placed on KEGG's reference pathway by orthology. The organism may not use every step.
Class: Metabolism > Metabolism of cofactors and vitamins

NAD biosynthesis, aspartate => quinolinate => NAD (module M00115, complete in this genome):
Step 1: L-Aspartate => Iminoaspartate. L-Aspartate + Oxygen <=> Iminoaspartate + Hydrogen peroxide (R00481, EC 1.4.3.16). Catalysed by L-aspartate oxidase: nadB (N296_786). Alternatively: L-Aspartate + NAD+ <=> Iminoaspartate + NADH + H+ (R07410, EC 1.4.1.21). Catalysed by aspartate dehydrogenase: N296_3628. Alternatively: L-Aspartate + NADP+ <=> Iminoaspartate + NADPH + H+ (R07407, EC 1.4.1.21). Catalysed by aspartate dehydrogenase: N296_3628.
Step 2: Iminoaspartate => Quinolinate. Quinolinate + 2 H2O + Orthophosphate <=> Iminoaspartate + Glycerone phosphate (R04292, EC 2.5.1.72). Catalysed by quinolinate synthase: nadA (N296_1037).
Step 3: Quinolinate => Nicotinate D-ribonucleotide. Nicotinate D-ribonucleotide + Diphosphate + CO2 <=> Quinolinate + 5-Phospho-alpha-D-ribose 1-diphosphate (R03348, EC 2.4.2.19). Catalysed by nicotinate-nucleotide pyrophosphorylase (carboxylating): nadC (N296_4670).
Step 4: Nicotinate D-ribonucleotide <=> Deamino-NAD+. ATP + Nicotinate D-ribonucleotide <=> Diphosphate + Deamino-NAD+ (R03005, EC 2.7.7.18). Catalysed by nicotinate-nucleotide adenylyltransferase: nadD (N296_4135).
Step 5: Deamino-NAD+ => NAD+. ATP + Deamino-NAD+ + Ammonia <=> AMP + Diphosphate + NAD+ (R00189, EC 6.3.1.5). Catalysed by NAD+ synthase: nadE (N296_5090).

Further reactions:
- Nicotinate => 6-Hydroxynicotinate. Nicotinate + H2O + 2 Ferricytochrome <=> 6-Hydroxynicotinate + 2 Ferrocytochrome + 2 H+ (R09473, EC 1.17.2.1). Catalysed by nicotinate dehydrogenase subunit A: N296_1647; nicotinate dehydrogenase subunit B: N296_1646.
- Succinate semialdehyde => Succinate. Succinate semialdehyde + NAD+ + H2O <=> Succinate + NADH + H+ (R00713, EC 1.2.1.16). Catalysed by succinate-semialdehyde dehydrogenase / glutarate-semialdehyde dehydrogenase: gabD (N296_271).
- Succinate semialdehyde => Succinate. Succinate semialdehyde + NADP+ + H2O <=> Succinate + NADPH + H+ (R00714, EC 1.2.1.16, 1.2.1.79). Catalysed by succinate-semialdehyde dehydrogenase / glutarate-semialdehyde dehydrogenase: gabD.
- Nicotinate D-ribonucleotide <=> Nicotinate. Nicotinate D-ribonucleotide + Diphosphate + ADP + Orthophosphate <=> Nicotinate + 5-Phospho-alpha-D-ribose 1-diphosphate + ATP + H2O + H+ (R01724, EC 6.3.4.21). Catalysed by nicotinate phosphoribosyltransferase: pncB (N296_4520), pncB (N296_5089).
- Nicotinate D-ribonucleotide => Nicotinate D-ribonucleoside. Nicotinate D-ribonucleotide + H2O <=> Nicotinate D-ribonucleoside + Orthophosphate (R03346, EC 3.1.3.5). Catalysed by 5'/3'-nucleotidase: surE (N296_3749).
- Deamino-NAD+ => Nicotinate D-ribonucleotide. Deamino-NAD+ + H2O <=> AMP + Nicotinate D-ribonucleotide (R03004, EC 3.6.1.22, 3.6.1.9). Catalysed by NAD+ diphosphatase: N296_1879; nucleoside triphosphate diphosphatase: N296_967.
- NAD+ => Nicotinamide. NAD+ + H2O <=> Nicotinamide + ADP-ribose (R00102, EC 3.2.2.5). Catalysed by NAD(P)(+) glycohydrolase toxin Tse6: N296_99.
- Nicotinamide => Nicotinate. Nicotinamide + H2O <=> Nicotinate + Ammonia (R01268, EC 3.5.1.19). Catalysed by nicotinamidase/pyrazinamidase: N296_5088.
- NAD+ => Nicotinamide D-ribonucleotide. NAD+ + H2O <=> AMP + Nicotinamide D-ribonucleotide (R00103, EC 3.6.1.22, 3.6.1.9). Catalysed by NAD+ diphosphatase: N296_1879; nucleoside triphosphate diphosphatase: N296_967.
- Nicotinamide D-ribonucleotide <=> NAD+. ATP + Nicotinamide D-ribonucleotide <=> Diphosphate + NAD+ (R00137, EC 2.7.7.18). Catalysed by nicotinate-nucleotide adenylyltransferase: nadD.
- NAD+ => NADP+. ATP + NAD+ <=> ADP + NADP+ (R00104, EC 2.7.1.23). Catalysed by NAD+ kinase: N296_3194.
- NAD+ <=> NADP+. NADPH + NAD+ <=> NADP+ + NADH (R00112, EC 1.6.1.1). Catalysed by NAD(P) transhydrogenase: sthA (N296_3097).
- NAD+ => Nicotinamide. NAD+ + Histone N6-acetyl-L-lysine + H2O <=> Nicotinamide + Histone-L-lysine + O-Acetyl-ADP-ribose + H+ (R10633, EC 2.3.1.286). Catalysed by NAD-dependent protein deacetylase/lipoamidase: cobB (N296_1165), N296_1235.
- NAD+ => Nicotinamide. NAD+ + Protein N6-acetyl-L-lysine + H2O <=> Nicotinamide + Protein lysine + O-Acetyl-ADP-ribose + H+ (R10634, EC 2.3.1.286). Catalysed by NAD-dependent protein deacetylase/lipoamidase: cobB, N296_1235.
- NAD+ <=> NADP+. NADPH + NAD+ + H+ <=> NADP+ + NADH + H+ (R13176, EC 7.1.1.1). Catalysed by proton-translocating NAD(P)+ transhydrogenase subunit alpha: N296_200, N296_201; proton-translocating NAD(P)+ transhydrogenase subunit beta: N296_202.
- Nicotinamide D-ribonucleotide => Nicotinate D-ribonucleotide. Nicotinamide D-ribonucleotide + H2O <=> Nicotinate D-ribonucleotide + Ammonia (R02322, EC 3.5.1.42). Catalysed by nicotinamide-nucleotide amidase: N296_2208, N296_3742.
- Nicotinamide D-ribonucleotide => Nicotinamide-beta-riboside. Nicotinamide D-ribonucleotide + H2O <=> Nicotinamide-beta-riboside + Orthophosphate (R02323, EC 3.1.3.5). Catalysed by 5'/3'-nucleotidase: surE.

Compounds on the reference map, across all species:
NAD+; NADP+; Pyruvate; Succinate; L-Aspartate; Glycerone phosphate; Fumarate; Nicotinamide; Propanoate; Succinate semialdehyde; Nicotinate; 4-Aminobutanoate; Nicotinamide D-ribonucleotide; Nicotine; Deamino-NAD+; 2,3-Dimethylmaleate; 6-Hydroxynicotinate; (S)-6-Hydroxynicotine; 2,5-Dihydroxypyridine; Nicotinate D-ribonucleotide; 6-Hydroxypseudooxynicotine; Maleic acid; Maleamate; Methylitaconate; 1-Methylnicotinamide; 2-Methyleneglutarate; (R)-6-Hydroxynicotine; 2,6-Dihydroxypyridine; Nicotinamide-beta-riboside; 2,3,6-Trihydroxypyridine; (2R,3S)-2,3-Dimethylmalate; Quinolinate; 6-Oxo-1,4,5,6-tetrahydronicotinate; Nicotinurate; Iminoaspartate; Nicotinate D-ribonucleoside; N1-Methyl-2-pyridone-5-carboxamide; N1-Methyl-4-pyridone-5-carboxamide; 1-Methylpyrrolinium; 2,6-Dihydroxynicotinate; 2,6-Dihydroxypseudooxynicotine; 4-Methylaminobutyrate; 2,6-Dihydroxy-N-methylmyosmine; Blue pigment; 2-Formylglutarate; (R)-Nicotine; (S)-2-(Hydroxymethyl)glutarate; N-Formylmaleamic acid; 4-Oxo-1-(3-pyridyl)-1-butanone; 3-Succinoylpyridine; 6-Hydroxy-3-succinoylpyridine; Pseudooxynicotine; 3,3'-Bipyridine-2,2',5,5',6,6'-hexol; 5-(N-Methyl-4,5-dihydro-1H-pyrrol-2-yl)pyridin-2-ol; N-Methylmyosmine

Modules complete in this genome:
- NAD biosynthesis, aspartate => quinolinate => NAD (M00115)

Related pathways:
- Citrate cycle (TCA cycle); Alanine, aspartate and glutamate metabolism; Tryptophan metabolism; Pyruvate metabolism; C5-Branched dibasic acid metabolism
